AGORA2 Bacillus subtilis BSn5: Alanine and aspartate metabolism
Organism: Bacillus subtilis BSn5
10 reactions and 11 genes.

- L-alanine + glyoxylate → Glycine + Pyruvate in the cytosol. Alanine glyoxylate aminotransferase (irreversible) (EC 2.6.1.44), encoded by BSN5_RS07230 and BSN5_RS07230.
- L-alanine + H2O + NAD+ ⇌ H+ + NADH + Ammonium + Pyruvate in the cytosol. Alanine dehydrogenase (EC 1.4.1.1), encoded by BSN5_RS06930.
- L-alanine ⇌ D-alanine in the cytosol. Alanine Racemase (EC 5.1.1.1), encoded by BSN5_RS00115 or BSN5_RS14215.
- 2 D-alanine + ATP → ADP + D-Alanyl-D-alanine + H+ + phosphate in the cytosol. D-alanine--D-alanine ligase (EC 6.3.2.4), no gene assigned.
- D-alanine + FAD + H2O → FADH2 + Ammonium + Pyruvate in the cytosol. D-Amino acid dehydrogenase (EC 1.4.99.1), encoded by BSN5_RS07290.
- L-asparagine + H2O → L-aspartate + Ammonium in the cytosol. L-Asparagine Amidohydrolase / Cyanoamino Acid Metabolism / Nitrogen Metabolism Ec:3.5.1.1 Ec:3.5.1.38, encoded by BSN5_RS13180.
- L-aspartate + ATP + L-citrulline → AMP + N(omega)-(L-Arginino)succinate + H+ + Diphosphate in the cytosol. Argininosuccinate Synthase (EC 6.3.4.5), encoded by BSN5_RS05510.
- N(omega)-(L-Arginino)succinate ⇌ L-arginine + Fumarate in the cytosol. Argininosuccinate Lyase (EC 4.3.2.1), encoded by BSN5_RS05505.
- L-aspartate → Fumarate + Ammonium in the cytosol. L-aspartase (EC 4.3.1.1), encoded by BSN5_RS02275.
- 2-Oxoglutarate + L-aspartate ⇌ L-glutamate + Oxaloacetate in the cytosol. Aspartate Transaminase (EC 2.6.1.1), encoded by BSN5_RS01635 or BSN5_RS14385.